Exchange/demand reaction in Streptococcus pneumoniae NP070
Subsystem of AGORA2 Streptococcus pneumoniae NP070, a genome-scale metabolic model of Streptococcus pneumoniae NP070, version 2.01. It holds 158 reactions and 108 genes.

1. Demand for ATP, Cytosolic
   ATP + H2O => ADP + H+ + phosphate  (cytosol)

2. DNA replication
   => DNA replication  (cytosol)
   Genes: SPAR143_RS10420 and SPAR143_RS09370 and unknown gene and SPAR143_RS08640 and SPAR143_RS09170 and SPAR143_RS07260 and SPAR143_RS07870 and SPAR143_RS08410 and SPAR143_RS08550 and SPAR143_RS07535 and SPAR143_RS11385 and SPAR143_RS09300 and SPAR143_RS12140 and unknown gene and SPAR143_RS07040 and SPAR143_RS08430 and SPAR143_RS11520 and SPAR143_RS07670 and SPAR143_RS12145 and SPAR143_RS14320 and SPAR143_RS07455 and SPAR143_RS14325 and SPAR143_RS07465

3. Protein biosynthesis
   => Protein biosynthesis  (cytosol)
   Genes: SPAR143_RS07370 and SPAR143_RS14250 and SPAR143_RS04580 and SPAR143_RS09740 and SPAR143_RS07160 and SPAR143_RS04725 and SPAR143_RS13495 and SPAR143_RS03855 and SPAR143_RS04590 and SPAR143_RS14180 and SPAR143_RS06130 and SPAR143_RS07995 and SPAR143_RS06800 and SPAR143_RS13455 and SPAR143_RS13610 and SPAR143_RS08000 and SPAR143_RS06095 and SPAR143_RS09870 and (SPAR143_RS13800 or SPAR143_RS12905 or SPAR143_RS08055) and SPAR143_RS04555 and unknown gene and SPAR143_RS06190 and SPAR143_RS06360 and SPAR143_RS10120 and SPAR143_RS04525 and SPAR143_RS04610 and SPAR143_RS04500 and SPAR143_RS04490 and SPAR143_RS04800 and SPAR143_RS04615 and SPAR143_RS05560 and SPAR143_RS04565 and SPAR143_RS04795 and SPAR143_RS10425 and SPAR143_RS05555 and SPAR143_RS11515 and SPAR143_RS13690 and SPAR143_RS06140 and SPAR143_RS04540 and SPAR143_RS09595 and SPAR143_RS07090 and SPAR143_RS04520 and SPAR143_RS04630 and SPAR143_RS04495 and SPAR143_RS04585 and SPAR143_RS10115 and unknown genes and SPAR143_RS13730 and SPAR143_RS04535 and SPAR143_RS08465 and SPAR143_RS04915 and SPAR143_RS04620 and SPAR143_RS09600 and SPAR143_RS04550 and SPAR143_RS05575 and SPAR143_RS12765 and SPAR143_RS05550 and SPAR143_RS04560 and SPAR143_RS14370 and SPAR143_RS04505 and SPAR143_RS04545 and SPAR143_RS10415 and SPAR143_RS10990 and SPAR143_RS04530 and SPAR143_RS04575 and SPAR143_RS08455 and SPAR143_RS04570 and SPAR143_RS05445 and SPAR143_RS11135 and SPAR143_RS10965 and SPAR143_RS04920 and SPAR143_RS04510 and SPAR143_RS13795 and SPAR143_RS09565 and SPAR143_RS04515 and SPAR143_RS09535

4. RNA transcription
   => RNA transcription  (cytosol)
   Genes: SPAR143_RS08635 and SPAR143_RS06025 and unknown gene and SPAR143_RS04625 and SPAR143_RS09200 and SPAR143_RS12615 and SPAR143_RS13060 and SPAR143_RS12620 and SPAR143_RS07110 and SPAR143_RS10515 and unknown gene and SPAR143_RS09305 and SPAR143_RS09205

Boundary reactions, cytosol, leaves the system: 5-deoxyribose; 5-Methylthio-D-ribose; Hydroquinone; Sodium; L-homocysteine; Ubiquinol-8; teichuronic acid (GlcA + GalNac, 45 repeating unit).

Boundary reactions, cytosol, both ways: 4,5-dihydroxy-2,3-pentanedione; Produced biomass; Peptidoglycan polymer (n-1 subunits).

Boundary reactions, extracellular space, both ways: meso-2,6-Diaminoheptanedioate; 4-Aminobenzoate; 4-Amino-5-hydroxymethyl-2-methylpyrimidine; 7-Aminoclonazepam; Tyr-194 of apo-glycogenin protein (primer for glycogen synthesis); Acetate; Acetaldehyde; N-acetyl-D-glucosamine; N-acetylneuraminate; Adenine; Adenosylcobalamin; L-alanine; L-alanyl-L-aspartate; L-alanyl-L-glutamine; L-alanyl-L-glutamate; L-alanylglycine; L-alanyl-L-histidine; L-alanyl-L-leucine; L-alanyl-L-threonine; 7-Amino Nitrozepam; L-arabinose; Arbutin; L-arginine; L-asparagine; L-aspartate; Biotin; calcium(2+); Cadmium; cellobiose; L-cysteinylglycine; Chloramphenicol; Chloride; Carbon dioxide; Co2+; Cu2+; L-cysteine; Clonazepam; Gemcitabine; 2,2-Difluorodeoxyuridine; Ethanol; formaldehyde; Fe2+; Fe3+; Folate; Formate; D-Fructose; D-Galactose; galactitol; D-Glucosamine; glycolaldehyde; D-glucose; D-glucuronate; L-glutamine; L-glutamate; Glycine; Glycyl-L-asparagine; Glycyl-L-aspartate; glycine betaine; Glycerol; Gly-Cys; Glycyl-L-glutamine; Glycyl-L-glutamate; glycogen, structure 2 (glycogenin-1,6-{7[1,4-Glc], 4[1,4-Glc]}); glycogen, structure 4 (glycogenin-1,6-{2[1,4-Glc], [1,4-Glc]}); glycogen, structure 5 (glycogenin-2[1,4-Glc]); Glycylleucine; Glycyl-L-methionine; Glycylphenylalanine; Glycylproline; Glycyl-L-tyrosine; proton; Water; Hydrogen sulfide; hyaluronan; hyaluronan degradation product 1; hyaluronan biosynthesis, precursor 1; Hg2+; L-histidine; L-isoleucine; Chicory inulin; potassium; Kestose (2 fru, 1 glc inulin-type fructo-oligosaccharide); Kestopentaose (4 fru, 1 glc inulin-type fructo-oligosaccharide); Kestotetraose (3 fru, 1 glc inulin-type fructo-oligosaccharide); L-lactate; Lactulose; Lactose; L-leucine; L-lysine; Maltose; Maltohexaose; maltotriose; D-Mannose; mannotriose (beta-1,4); D-Methionine; L-methionine; L-methionyl-L-alanine; L-methionine-R-sulfoxide; L-Methionine Sulfoxide; magnesium; Mn2+; D-Mannitol; Menaquinone 7; Sodium; Nicotinate; Nicotinamide; Nitrosochloramphenicol; Ammonium; NMN; Nitrate; Nitrazepam, Benzalin, Neozepam; O2; Ornithine; Lead; L-phenylalanine; Protoheme; hydrogenphosphate; (R)-Pantothenate; L-proline; Putrescine; Pyridoxine; Ubiquinone-8; Raffinose; Riboflavin; Salicin; D-glucitol; sulfate; Spermidine; Stachyose; Succinate; Sucrose; Thiamin; L-threonine; trimethylamine; Trimethylamine N-oxide; Trehalose; L-tryptophan; L-tyrosine; uracil; Urea; L-valine; Xanthine; aldehydo-D-xylose; Zinc.

Genes: SPAR143_RS10420, SPAR143_RS09370, SPAR143_RS08640, SPAR143_RS09170, SPAR143_RS07260, SPAR143_RS07870, SPAR143_RS08410, SPAR143_RS08550, SPAR143_RS07535, SPAR143_RS11385, SPAR143_RS09300, SPAR143_RS12140, SPAR143_RS07040, SPAR143_RS08430, SPAR143_RS11520, SPAR143_RS07670, SPAR143_RS12145, SPAR143_RS14320, SPAR143_RS07455, SPAR143_RS14325, SPAR143_RS07465, SPAR143_RS07370, SPAR143_RS14250, SPAR143_RS04580, SPAR143_RS09740, SPAR143_RS07160, SPAR143_RS04725, SPAR143_RS13495, SPAR143_RS03855, SPAR143_RS04590, SPAR143_RS14180, SPAR143_RS06130, SPAR143_RS07995, SPAR143_RS06800, SPAR143_RS13455, SPAR143_RS13610, SPAR143_RS08000, SPAR143_RS06095, SPAR143_RS09870, SPAR143_RS13800, SPAR143_RS12905, SPAR143_RS08055, SPAR143_RS04555, SPAR143_RS06190, SPAR143_RS06360, SPAR143_RS10120, SPAR143_RS04525, SPAR143_RS04610, SPAR143_RS04500, SPAR143_RS04490, SPAR143_RS04800, SPAR143_RS04615, SPAR143_RS05560, SPAR143_RS04565, SPAR143_RS04795, SPAR143_RS10425, SPAR143_RS05555, SPAR143_RS11515, SPAR143_RS13690, SPAR143_RS06140, SPAR143_RS04540, SPAR143_RS09595, SPAR143_RS07090, SPAR143_RS04520, SPAR143_RS04630, SPAR143_RS04495, SPAR143_RS04585, SPAR143_RS10115, SPAR143_RS13730, SPAR143_RS04535, SPAR143_RS08465, SPAR143_RS04915, SPAR143_RS04620, SPAR143_RS09600, SPAR143_RS04550, SPAR143_RS05575, SPAR143_RS12765, SPAR143_RS05550, SPAR143_RS04560, SPAR143_RS14370, SPAR143_RS04505, SPAR143_RS04545, SPAR143_RS10415, SPAR143_RS10990, SPAR143_RS04530, SPAR143_RS04575, SPAR143_RS08455, SPAR143_RS04570, SPAR143_RS05445, SPAR143_RS11135, SPAR143_RS10965, SPAR143_RS04920, SPAR143_RS04510, SPAR143_RS13795, SPAR143_RS09565, SPAR143_RS04515, SPAR143_RS09535, SPAR143_RS08635, SPAR143_RS06025, SPAR143_RS04625, SPAR143_RS09200, SPAR143_RS12615, SPAR143_RS13060, SPAR143_RS12620, SPAR143_RS07110, SPAR143_RS10515, SPAR143_RS09305, SPAR143_RS09205